Pathway: Metabolic pathways - Macrococcus equi (part 2 of 3)
KEGG pathway maeq01100
Organism: Macrococcus equi (Prokaryotes > Bacteria > Bacilli > Macrococcus)
Genes are placed on KEGG's reference pathway by orthology. The organism may not use every step.
Only part of this genome's gene assignments is listed here.

## Proline metabolism (module M00972, complete in this genome)
3) (S)-1-Pyrroline-5-carboxylate <=> L-Proline. L-Proline + NAD+ <=> (S)-1-Pyrroline-5-carboxylate + NADH + H+ (R01248, EC 1.5.1.2). Catalysed by pyrroline-5-carboxylate reductase: proC (ACMGE4_04140), proC (ACMGE4_09855). Alternatively: L-Proline + NADP+ <=> (S)-1-Pyrroline-5-carboxylate + NADPH + H+ (R01251, EC 1.5.1.2). Catalysed by pyrroline-5-carboxylate reductase: proC.
4) L-Proline <=> (S)-1-Pyrroline-5-carboxylate. Reaction R01253.

## Thiamine salvage pathway, HMP/HET => TMP (module M00899, complete in this genome)
1) 5-(2-Hydroxyethyl)-4-methylthiazole <=> 4-Methyl-5-(2-phosphooxyethyl)thiazole. ATP + 5-(2-Hydroxyethyl)-4-methylthiazole <=> ADP + 4-Methyl-5-(2-phosphooxyethyl)thiazole (R04448, EC 2.7.1.50). Catalysed by hydroxyethylthiazole kinase: thiM (ACMGE4_00445).
2) New starting compound: 4-Amino-5-hydroxymethyl-2-methylpyrimidine <=> 4-Amino-2-methyl-5-(phosphooxymethyl)pyrimidine. Reaction R03471.
3) 4-Amino-2-methyl-5-(phosphooxymethyl)pyrimidine <=> 4-Amino-5-hydroxymethyl-2-methylpyrimidine diphosphate. Reaction R04509.
4) 4-Amino-5-hydroxymethyl-2-methylpyrimidine diphosphate + 4-Methyl-5-(2-phosphooxyethyl)thiazole <=> Thiamin monophosphate. 4-Amino-5-hydroxymethyl-2-methylpyrimidine diphosphate + 4-Methyl-5-(2-phosphooxyethyl)thiazole <=> Diphosphate + Thiamin monophosphate (R03223, EC 2.5.1.3). Catalysed by thiamine-phosphate pyrophosphorylase: thiE (ACMGE4_00450).

## Heme biosynthesis, plants and bacteria, glutamate => heme (module M00121, partly present)
1) L-Glutamate <=> L-Glutamyl-tRNA(Glu). tRNA(Glu) + L-Glutamate + ATP <=> L-Glutamyl-tRNA(Glu) + Diphosphate + AMP (R05578, EC 6.1.1.24). Catalysed by nondiscriminating glutamyl-tRNA synthetase: gltX (ACMGE4_11870).
2) L-Glutamyl-tRNA(Glu) <=> (S)-4-Amino-5-oxopentanoate. L-Glutamyl-tRNA(Glu) + NADPH + H+ <=> (S)-4-Amino-5-oxopentanoate + tRNA(Glu) + NADP+ (R04109, EC 1.2.1.70). Catalysed by glutamyl-tRNA reductase: hemA (ACMGE4_03180).
3) (S)-4-Amino-5-oxopentanoate <=> 5-Aminolevulinate. Reaction R02272.
4) 5-Aminolevulinate <=> Porphobilinogen. 2 5-Aminolevulinate <=> Porphobilinogen + 2 H2O (R00036, EC 4.2.1.24). Catalysed by porphobilinogen synthase: hemB (ACMGE4_03200).
5) Porphobilinogen <=> Hydroxymethylbilane. 4 Porphobilinogen + H2O <=> Hydroxymethylbilane + 4 Ammonia (R00084, EC 2.5.1.61). Catalysed by hydroxymethylbilane synthase: hemC (ACMGE4_03190).
6) Hydroxymethylbilane <=> Uroporphyrinogen III. Hydroxymethylbilane <=> Uroporphyrinogen III + H2O (R03165, EC 4.2.1.75). Catalysed by uroporphyrinogen III methyltransferase / synthase: cobA (ACMGE4_02970).
7) Uroporphyrinogen III <=> Coproporphyrinogen III. Uroporphyrinogen III <=> Coproporphyrinogen III + 4 CO2 (R03197, EC 4.1.1.37). Catalysed by uroporphyrinogen decarboxylase: hemE (ACMGE4_01790).
8) Coproporphyrinogen III <=> Protoporphyrinogen IX. Reaction R03220 or R06895.
9) Protoporphyrinogen IX <=> Protoporphyrin. Protoporphyrinogen IX + 3 Oxygen <=> Protoporphyrin + 3 Hydrogen peroxide (R03222, EC 1.3.3.4). Catalysed by protoporphyrinogen/coproporphyrinogen III oxidase: hemY (ACMGE4_01800).
10) Protoporphyrin <=> Heme. Protoporphyrin + Fe2+ <=> Heme + 2 H+ (R00310, EC 4.98.1.1). Catalysed by protoporphyrin/coproporphyrin ferrochelatase: hemH (ACMGE4_01795).

## Methionine salvage pathway (module M00034, partly present)
1) L-Methionine <=> S-Adenosyl-L-methionine. Orthophosphate + Diphosphate + S-Adenosyl-L-methionine <=> ATP + L-Methionine + H2O (R00177, EC 2.5.1.6). Catalysed by S-adenosylmethionine synthetase: metK (ACMGE4_01975).
2) S-Adenosyl-L-methionine <=> S-Adenosylmethioninamine. S-Adenosyl-L-methionine + H+ <=> S-Adenosylmethioninamine + CO2 (R00178, EC 4.1.1.50). Catalysed by S-adenosylmethionine decarboxylase: speD (ACMGE4_00995).
3) S-Adenosylmethioninamine <=> 5'-Methylthioadenosine. S-Adenosylmethioninamine + Putrescine <=> 5'-Methylthioadenosine + Spermidine (R01920, EC 2.5.1.16). Catalysed by spermidine synthase: speE (ACMGE4_00990).
4) 5'-Methylthioadenosine <=> 5-Methylthio-D-ribose. 5'-Methylthioadenosine + H2O <=> Adenine + 5-Methylthio-D-ribose (R01401, EC 3.2.2.9). Catalysed by adenosylhomocysteine nucleosidase: mtnN (ACMGE4_03495).
5) 5-Methylthio-D-ribose <=> S-Methyl-5-thio-D-ribose 1-phosphate. ATP + 5-Methylthio-D-ribose <=> ADP + S-Methyl-5-thio-D-ribose 1-phosphate (R04143, EC 2.7.1.100). Catalysed by 5-methylthioribose kinase: mtnK (ACMGE4_12215).
6) S-Methyl-5-thio-D-ribose 1-phosphate <=> S-Methyl-5-thio-D-ribulose 1-phosphate (R04420, EC 5.3.1.23). Catalysed by methylthioribose-1-phosphate isomerase: mtnA (ACMGE4_12210).
7) S-Methyl-5-thio-D-ribulose 1-phosphate <=> 2,3-Diketo-5-methylthiopentyl-1-phosphate. S-Methyl-5-thio-D-ribulose 1-phosphate <=> 2,3-Diketo-5-methylthiopentyl-1-phosphate + H2O (R07392, EC 4.2.1.109). Catalysed by methylthioribulose-1-phosphate dehydratase: mtnB (ACMGE4_12175).
8) 2,3-Diketo-5-methylthiopentyl-1-phosphate <=> 2-Hydroxy-3-keto-5-methylthiopentenyl-1-phosphate. Reaction R07393.
9) 2-Hydroxy-3-keto-5-methylthiopentenyl-1-phosphate <=> 1,2-Dihydroxy-5-(methylthio)pent-1-en-3-one. Reaction R07394.
10) 1,2-Dihydroxy-5-(methylthio)pent-1-en-3-one <=> 4-Methylthio-2-oxobutanoic acid. Reaction R07364.
11) 4-Methylthio-2-oxobutanoic acid => L-Methionine. Reaction R07396 or R12507.

## Pentose phosphate pathway (Pentose phosphate cycle) (module M00004, partly present)
1) beta-D-Glucose 6-phosphate <=> D-Glucono-1,5-lactone 6-phosphate. beta-D-Glucose 6-phosphate + NADP+ <=> D-Glucono-1,5-lactone 6-phosphate + NADPH + H+ (R02736, EC 1.1.1.363, 1.1.1.49). Catalysed by glucose-6-phosphate 1-dehydrogenase: zwf (ACMGE4_04130). Alternatively: beta-D-Glucose 6-phosphate + NAD+ <=> D-Glucono-1,5-lactone 6-phosphate + NADH + H+ (R10907, EC 1.1.1.363). Catalysed by glucose-6-phosphate 1-dehydrogenase: zwf.
2) D-Glucono-1,5-lactone 6-phosphate <=> 6-Phospho-D-gluconate. Reaction R02035.
3) 6-Phospho-D-gluconate <=> D-Ribulose 5-phosphate. 6-Phospho-D-gluconate + NADP+ <=> D-Ribulose 5-phosphate + CO2 + NADPH + H+ (R01528, EC 1.1.1.44). Catalysed by 6-phosphogluconate dehydrogenase: gndA (ACMGE4_04110). Alternatively: 6-Phospho-D-gluconate + NAD+ <=> D-Ribulose 5-phosphate + CO2 + NADH + H+ (R10221, EC 1.1.1.343). Catalysed by 6-phosphogluconate dehydrogenase: gndA.
4) D-Ribulose 5-phosphate <=> D-Xylulose 5-phosphate. Reaction R01529.
5) From the product of step 3: D-Ribulose 5-phosphate <=> D-Ribose 5-phosphate. Reaction R01056 (rpiB), as in step 5 of module M00007.
6) D-Ribose 5-phosphate + D-Xylulose 5-phosphate <=> Sedoheptulose 7-phosphate + D-Glyceraldehyde 3-phosphate. Reaction R01641 (tkt), as in step 3 of module M00007.
7) Sedoheptulose 7-phosphate + D-Glyceraldehyde 3-phosphate <=> D-Erythrose 4-phosphate + D-Fructose 6-phosphate. Reaction R08575.
8) D-Erythrose 4-phosphate + D-Xylulose 5-phosphate <=> D-Fructose 6-phosphate + D-Glyceraldehyde 3-phosphate. Reaction R01067 (tkt), as in step 1 of module M00007.
9) D-Fructose 6-phosphate <=> alpha-D-Glucose 6-phosphate. Reaction R13199.
10) alpha-D-Glucose 6-phosphate <=> beta-D-Glucose 6-phosphate. Reaction R02739.

## Heme biosynthesis, bacteria, glutamyl-tRNA => coproporphyrin III => heme (module M00926, partly present)
1) L-Glutamyl-tRNA(Glu) <=> (S)-4-Amino-5-oxopentanoate. Reaction R04109 (hemA), as in step 2 of module M00121.
2) (S)-4-Amino-5-oxopentanoate <=> 5-Aminolevulinate. Reaction R02272.
3) 5-Aminolevulinate <=> Porphobilinogen. Reaction R00036 (hemB), as in step 4 of module M00121.
4) Porphobilinogen <=> Hydroxymethylbilane. Reaction R00084 (hemC), as in step 5 of module M00121.
5) Hydroxymethylbilane <=> Uroporphyrinogen III. Reaction R03165 (cobA), as in step 6 of module M00121.
6) Uroporphyrinogen III <=> Coproporphyrinogen III. Reaction R03197 (hemE), as in step 7 of module M00121.
7) Coproporphyrinogen III <=> Coproporphyrin III. Coproporphyrinogen III + 3 Oxygen <=> Coproporphyrin III + 3 Hydrogen peroxide (R04178, EC 1.3.3.15). Catalysed by protoporphyrinogen/coproporphyrinogen III oxidase: hemY.
8) Coproporphyrin III <=> Fe-coproporphyrin III. Fe-coproporphyrin III + 2 H+ <=> Coproporphyrin III + Fe2+ (R11329, EC 4.99.1.9). Catalysed by protoporphyrin/coproporphyrin ferrochelatase: hemH.
9) Fe-coproporphyrin III <=> Heme. Reaction R11522.

## Lysine biosynthesis, acetyl-DAP pathway, aspartate => lysine (module M00525, partly present)
1) L-Aspartate <=> 4-Phospho-L-aspartate. ATP + L-Aspartate <=> ADP + 4-Phospho-L-aspartate (R00480, EC 2.7.2.4). Catalysed by aspartate kinase: ACMGE4_05130.
2) 4-Phospho-L-aspartate <=> L-Aspartate 4-semialdehyde. Reaction R02291.
3) L-Aspartate 4-semialdehyde <=> (2S,4S)-4-Hydroxy-2,3,4,5-tetrahydrodipicolinate. L-Aspartate 4-semialdehyde + Pyruvate <=> (2S,4S)-4-Hydroxy-2,3,4,5-tetrahydrodipicolinate + H2O (R10147, EC 4.3.3.7). Catalysed by 4-hydroxy-tetrahydrodipicolinate synthase: dapA (ACMGE4_04720).
4) (2S,4S)-4-Hydroxy-2,3,4,5-tetrahydrodipicolinate <=> 2,3,4,5-Tetrahydrodipicolinate. 2,3,4,5-Tetrahydrodipicolinate + NAD+ + H2O <=> (2S,4S)-4-Hydroxy-2,3,4,5-tetrahydrodipicolinate + NADH + H+ (R04198, EC 1.17.1.8). Catalysed by 4-hydroxy-tetrahydrodipicolinate reductase: dapB (ACMGE4_04715). Alternatively: 2,3,4,5-Tetrahydrodipicolinate + NADP+ + H2O <=> (2S,4S)-4-Hydroxy-2,3,4,5-tetrahydrodipicolinate + NADPH + H+ (R04199, EC 1.17.1.8). Catalysed by 4-hydroxy-tetrahydrodipicolinate reductase: dapB.
5) 2,3,4,5-Tetrahydrodipicolinate <=> N-Acetyl-L-2-amino-6-oxopimelate. 2,3,4,5-Tetrahydrodipicolinate + Acetyl-CoA + H2O <=> N-Acetyl-L-2-amino-6-oxopimelate + CoA (R04364, EC 2.3.1.89). Catalysed by tetrahydrodipicolinate N-acetyltransferase: dapD (ACMGE4_04710).
6) N-Acetyl-L-2-amino-6-oxopimelate <=> N6-Acetyl-LL-2,6-diaminoheptanedioate. Reaction R04467.
7) N6-Acetyl-LL-2,6-diaminoheptanedioate <=> LL-2,6-Diaminoheptanedioate. Reaction R02733.
8) LL-2,6-Diaminoheptanedioate <=> meso-2,6-Diaminoheptanedioate. Reaction R02735.
9) meso-2,6-Diaminoheptanedioate <=> L-Lysine. meso-2,6-Diaminoheptanedioate <=> L-Lysine + CO2 (R00451, EC 4.1.1.20). Catalysed by diaminopimelate decarboxylase: lysA (ACMGE4_04695).

## Guanine ribonucleotide biosynthesis, IMP => GDP,GTP (module M00050, partly present)
1) IMP <=> Xanthosine 5'-phosphate. Reaction R01130.
2) Xanthosine 5'-phosphate <=> GMP. ATP + Xanthosine 5'-phosphate + Ammonia <=> AMP + Diphosphate + GMP (R01230, EC 6.3.5.2). Catalysed by GMP synthase (glutamine-hydrolysing): guaA (ACMGE4_11365). Alternatively: ATP + Xanthosine 5'-phosphate + L-Glutamine + H2O <=> AMP + Diphosphate + GMP + L-Glutamate (R01231, EC 6.3.5.2). Catalysed by GMP synthase (glutamine-hydrolysing): guaA.
3) GMP <=> GDP. ATP + GMP <=> ADP + GDP (R00332, EC 2.7.4.8). Catalysed by guanylate kinase: gmk (ACMGE4_05890).
4) GDP <=> GTP. ATP + GDP <=> ADP + GTP (R00330, EC 2.7.4.6). Catalysed by nucleoside-diphosphate kinase: ndk.

## Glycine cleavage system (module M00621, partly present)
1) Glycine + Lipoylprotein <=> [Protein]-S8-aminomethyldihydrolipoyllysine + CO2 (R03425, EC 1.4.4.2). Catalysed by glycine cleavage system P protein (glycine dehydrogenase) subunit 1: gcvPA (ACMGE4_03895).
2) [Protein]-S8-aminomethyldihydrolipoyllysine + Tetrahydrofolate <=> Dihydrolipoylprotein + 5,10-Methylenetetrahydrofolate + Ammonia (R04125, EC 2.1.2.10). Catalysed by glycine cleavage system T protein (aminomethyltransferase): gcvT (ACMGE4_03890).
3) Dihydrolipoylprotein <=> Lipoylprotein. Dihydrolipoylprotein + NAD+ <=> Lipoylprotein + NADH + H+ (R03815, EC 1.8.1.4). Catalysed by dihydrolipoyl dehydrogenase: lpdA.
4) From the substrate of step 2: Glycine + Tetrahydrofolate <=> Ammonia + 5,10-Methylenetetrahydrofolate. Glycine + Tetrahydrofolate + NAD+ <=> 5,10-Methylenetetrahydrofolate + Ammonia + CO2 + NADH + H+ (R01221, EC 1.4.1.27). Catalysed by glycine cleavage system P protein (glycine dehydrogenase) subunit 1: gcvPA; dihydrolipoyl dehydrogenase: lpdA; glycine cleavage system T protein (aminomethyltransferase): gcvT; glycine cleavage system H protein: gcvH (ACMGE4_07465).

## Pyrimidine deoxyribonucleotide biosynthesis, UDP => dTTP (module M00938, partly present)
1) UDP <=> dUDP. Reaction R02018 (nrdE, nrdF), as in step 7 of module M00053.
2) dUDP <=> dUTP. Reaction R02331 (ndk), as in step 8 of module M00053.
3) dUTP <=> dUMP. Reaction R02100.
4) dUMP <=> dTMP. Reaction R02101 or R06613.
5) dTMP <=> dTDP. ATP + dTMP <=> ADP + dTDP (R02094, EC 2.7.4.9). Catalysed by dTMP kinase: tmk (ACMGE4_11550).
6) dTDP <=> dTTP. ATP + dTDP <=> ADP + dTTP (R02093, EC 2.7.4.6). Catalysed by nucleoside-diphosphate kinase: ndk.

## Pyrimidine ribonucleotide biosynthesis, UMP => UDP/UTP,CDP/CTP (module M00052, partly present)
1) UMP <=> UDP. ATP + UMP <=> ADP + UDP (R00158, EC 2.7.4.22). Catalysed by uridylate kinase: pyrH (ACMGE4_05515).
2) UDP <=> UTP. ATP + UDP <=> ADP + UTP (R00156, EC 2.7.4.6). Catalysed by nucleoside-diphosphate kinase: ndk.
3) UTP <=> CTP. Reaction R00571 or R00573.
4) CTP <=> CDP. ATP + CDP <=> ADP + CTP (R00570, EC 2.7.4.6). Catalysed by nucleoside-diphosphate kinase: ndk.

## C1-unit interconversion, prokaryotes (module M00140, partly present)
1) Tetrahydrofolate <=> 5,10-Methylenetetrahydrofolate. 5,10-Methylenetetrahydrofolate + Glycine + H2O <=> Tetrahydrofolate + L-Serine (R00945, EC 2.1.2.1). Catalysed by glycine hydroxymethyltransferase: glyA (ACMGE4_00335).
2) 5,10-Methylenetetrahydrofolate <=> 5,10-Methenyltetrahydrofolate. 5,10-Methylenetetrahydrofolate + NADP+ <=> 5,10-Methenyltetrahydrofolate + NADPH (R01220, EC 1.5.1.5). Catalysed by methylenetetrahydrofolate dehydrogenase (NADP+) / methenyltetrahydrofolate cyclohydrolase: folD (ACMGE4_06670).
3) 5,10-Methenyltetrahydrofolate <=> 10-Formyltetrahydrofolate. 5,10-Methenyltetrahydrofolate + H2O <=> 10-Formyltetrahydrofolate + H+ (R01655, EC 3.5.4.9). Catalysed by methylenetetrahydrofolate dehydrogenase (NADP+) / methenyltetrahydrofolate cyclohydrolase: folD.
4) 10-Formyltetrahydrofolate <=> Tetrahydrofolate. Reaction R00943.

## Threonine biosynthesis, aspartate => homoserine => threonine (module M00018, partly present)
1) L-Aspartate <=> 4-Phospho-L-aspartate. Reaction R00480 (ACMGE4_05130), as in step 1 of module M00525.
2) 4-Phospho-L-aspartate <=> L-Aspartate 4-semialdehyde. Reaction R02291.
3) L-Aspartate 4-semialdehyde <=> L-Homoserine. Reaction R01773 or R01775.
4) L-Homoserine <=> O-Phospho-L-homoserine. ATP + L-Homoserine <=> ADP + O-Phospho-L-homoserine (R01771, EC 2.7.1.39). Catalysed by homoserine kinase: thrB (ACMGE4_05115).
5) O-Phospho-L-homoserine <=> L-Threonine. O-Phospho-L-homoserine + H2O <=> L-Threonine + Orthophosphate (R01466, EC 4.2.3.1). Catalysed by threonine synthase: thrC (ACMGE4_05120).

## Ornithine-ammonia cycle (module M00978, partly present)
1) Ammonia <=> L-Glutamine. ATP + L-Glutamate + Ammonia <=> ADP + Orthophosphate + L-Glutamine (R00253, EC 6.3.1.2). Catalysed by glutamine synthetase: glnA (ACMGE4_05145).
2) L-Glutamine <=> Carbamoyl phosphate. 2 ATP + L-Glutamine + HCO3- + H2O <=> 2 ADP + Orthophosphate + L-Glutamate + Carbamoyl phosphate (R00575, EC 6.3.5.5). Catalysed by carbamoyl-phosphate synthase large subunit: carB (ACMGE4_06175); carbamoyl-phosphate synthase small subunit: carA (ACMGE4_06180).
3) Carbamoyl phosphate <=> L-Citrulline. Reaction R01398.
4) L-Citrulline <=> N-(L-Arginino)succinate. Reaction R01954.
5) N-(L-Arginino)succinate <=> L-Arginine. N-(L-Arginino)succinate <=> Fumarate + L-Arginine (R01086, EC 4.3.2.1). Catalysed by argininosuccinate lyase: argH (ACMGE4_07165).
6) L-Arginine <=> CO2 + Ammonia. Reaction R13308.

## Lipoic acid biosynthesis, plants and bacteria, octanoyl-ACP => dihydrolipoyl-E2/H (module M00881, partly present)
1) Octanoyl-[acp] <=> [Lipoyl-carrier protein E2]-N6-octanoyl-L-lysine. Reaction R12427.
2) [Lipoyl-carrier protein E2]-N6-octanoyl-L-lysine <=> Enzyme N6-(dihydrolipoyl)lysine. [Lipoyl-carrier protein E2]-N6-octanoyl-L-lysine + [Fe-S] cluster scaffold protein carrying a [4Fe-4S]2+ cluster + 2 S-Adenosyl-L-methionine + 2 Reduced [2Fe-2S] ferredoxin + 8 H+ <=> Enzyme N6-(dihydrolipoyl)lysine + [Fe-S] cluster scaffold protein + 2 Hydrogen sulfide + 4 Fe2+ + 2 L-Methionine + 2 5'-Deoxyadenosine + 2 Oxidized [2Fe-2S] ferredoxin (R12423, EC 2.8.1.8). Catalysed by lipoyl synthase: lipA (ACMGE4_07375).
3) From the substrate of step 1: Octanoyl-[acp] <=> [Glycine cleavage system H]-N6-octanoyl-L-lysine. Reaction R12428.
4) [Glycine cleavage system H]-N6-octanoyl-L-lysine <=> Dihydrolipoylprotein. [Glycine cleavage system H]-N6-octanoyl-L-lysine + [Fe-S] cluster scaffold protein carrying a [4Fe-4S]2+ cluster + 2 S-Adenosyl-L-methionine + 2 Reduced [2Fe-2S] ferredoxin + 8 H+ <=> Dihydrolipoylprotein + [Fe-S] cluster scaffold protein + 2 Hydrogen sulfide + 4 Fe2+ + 2 L-Methionine + 2 5'-Deoxyadenosine + 2 Oxidized [2Fe-2S] ferredoxin (R12424, EC 2.8.1.8). Catalysed by lipoyl synthase: lipA.

## Further reactions
- Acetyl-CoA <=> Malonyl-CoA. ATP + Acetyl-CoA + HCO3- <=> ADP + Orthophosphate + Malonyl-CoA (R00742, EC 6.4.1.2). Catalysed by acetyl-CoA carboxylase, biotin carboxylase subunit: accC (ACMGE4_02030), accC (ACMGE4_03935); acetyl-CoA carboxylase carboxyl transferase subunit beta: accD (ACMGE4_02825).
- Catechol <=> 2-Hydroxymuconate semialdehyde. Catechol + Oxygen <=> 2-Hydroxymuconate semialdehyde (R00816, EC 1.13.11.2). Catalysed by catechol 2,3-dioxygenase: ACMGE4_10800.
- 4-Methylcatechol <=> 2-Hydroxy-5-methyl-cis,cis-muconic semialdehyde. 4-Methylcatechol + Oxygen <=> 2-Hydroxy-5-methyl-cis,cis-muconic semialdehyde (R05295, EC 1.13.11.2). Catalysed by catechol 2,3-dioxygenase: ACMGE4_10800.
- Pyruvate <=> Phosphoenolpyruvate. ATP + Pyruvate + Orthophosphate <=> AMP + Phosphoenolpyruvate + Diphosphate (R00206, EC 2.7.9.1). Catalysed by pyruvate, orthophosphate dikinase: ppdK (ACMGE4_09235).
- D-Erythrose 4-phosphate + Glycerone phosphate <=> Sedoheptulose 1,7-bisphosphate. Sedoheptulose 1,7-bisphosphate <=> Glycerone phosphate + D-Erythrose 4-phosphate (R01829, EC 4.1.2.13). Catalysed by fructose-bisphosphate aldolase, class II: fdaB.
- 7,8-Dihydroneopterin <=> 6-(Hydroxymethyl)-7,8-dihydropterin. 7,8-Dihydroneopterin <=> Glycolaldehyde + 6-(Hydroxymethyl)-7,8-dihydropterin (R03504, EC 4.1.2.25). Catalysed by 7,8-dihydroneopterin aldolase/epimerase/oxygenase: folB (ACMGE4_11720).
- 6-(Hydroxymethyl)-7,8-dihydropterin <=> 6-Hydroxymethyl-7,8-dihydropterin diphosphate. ATP + 6-(Hydroxymethyl)-7,8-dihydropterin <=> AMP + 6-Hydroxymethyl-7,8-dihydropterin diphosphate (R03503, EC 2.7.6.3). Catalysed by 2-amino-4-hydroxy-6-hydroxymethyldihydropteridine diphosphokinase: folK (ACMGE4_11725).
- 6-(Hydroxymethyl)-7,8-dihydropterin <=> Dihydropteroate. 6-(Hydroxymethyl)-7,8-dihydropterin + 4-Aminobenzoate <=> Dihydropteroate + H2O (R03066, EC 2.5.1.15). Catalysed by dihydropteroate synthase: folP (ACMGE4_11715).
- 6-Hydroxymethyl-7,8-dihydropterin diphosphate <=> Dihydropteroate. 6-Hydroxymethyl-7,8-dihydropterin diphosphate + 4-Aminobenzoate <=> Diphosphate + Dihydropteroate (R03067, EC 2.5.1.15). Catalysed by dihydropteroate synthase: folP.
- Uroporphyrinogen III <=> Precorrin 2. 2 S-Adenosyl-L-methionine + Uroporphyrinogen III <=> 2 S-Adenosyl-L-homocysteine + Precorrin 2 (R03194, EC 2.1.1.107). Catalysed by uroporphyrinogen III methyltransferase / synthase: cobA.
- 3-Methyl-2-oxobutanoic acid <=> L-Valine. L-Valine + 2-Oxoglutarate <=> 3-Methyl-2-oxobutanoic acid + L-Glutamate (R01214, EC 2.6.1.42). Catalysed by branched-chain amino acid aminotransferase: ACMGE4_12025.
- (S)-3-Methyl-2-oxopentanoic acid <=> L-Isoleucine. L-Isoleucine + 2-Oxoglutarate <=> (S)-3-Methyl-2-oxopentanoic acid + L-Glutamate (R02199, EC 2.6.1.42). Catalysed by branched-chain amino acid aminotransferase: ACMGE4_12025.
- 5-Oxopentanoate <=> Glutarate. 5-Oxopentanoate + NAD+ + H2O <=> Glutarate + NADH + H+ (R02401, EC 1.2.1.20). Catalysed by succinate-semialdehyde dehydrogenase / glutarate-semialdehyde dehydrogenase: ACMGE4_09985.
- Chorismate <=> Isochorismate (R01717, EC 5.4.4.2). Catalysed by menaquinone-specific isochorismate synthase: ACMGE4_01920.
- Isochorismate <=> 2-Succinyl-5-enolpyruvyl-6-hydroxy-3-cyclohexene-1-carboxylate. Isochorismate + 2-Oxoglutarate <=> 2-Succinyl-5-enolpyruvyl-6-hydroxy-3-cyclohexene-1-carboxylate + CO2 (R08165, EC 2.2.1.9). Catalysed by 2-succinyl-5-enolpyruvyl-6-hydroxy-3-cyclohexene-1-carboxylate synthase: menD (ACMGE4_01925).
- 2-Succinylbenzoate <=> 2-Succinylbenzoyl-CoA. ATP + 2-Succinylbenzoate + CoA <=> AMP + Diphosphate + 2-Succinylbenzoyl-CoA (R04030, EC 6.2.1.26). Catalysed by o-succinylbenzoate---CoA ligase: menE (ACMGE4_01940).
- 2-Succinylbenzoyl-CoA <=> 1,4-Dihydroxy-2-naphthoyl-CoA. 2-Succinylbenzoyl-CoA <=> 1,4-Dihydroxy-2-naphthoyl-CoA + H2O (R07263, EC 4.1.3.36). Catalysed by naphthoate synthase: menB (ACMGE4_01935).
- 3-(Imidazol-4-yl)-2-oxopropyl phosphate <=> L-Histidinol phosphate. L-Histidinol phosphate + 2-Oxoglutarate <=> 3-(Imidazol-4-yl)-2-oxopropyl phosphate + L-Glutamate (R03243, EC 2.6.1.9). Catalysed by histidinol-phosphate aminotransferase: hisC (ACMGE4_07805), hisC (ACMGE4_10950).
- D-Glycerate <=> 2-Phospho-D-glycerate. D-Glycerate + ATP <=> 2-Phospho-D-glycerate + ADP (R08572, EC 2.7.1.165). Catalysed by glycerate 2-kinase: ACMGE4_08820.
- 2-Phosphoglycolate <=> Glycolate. 2-Phosphoglycolate + H2O <=> Glycolate + Orthophosphate (R01334, EC 3.1.3.18). Catalysed by phosphoglycolate phosphatase: ACMGE4_12035.
- Malonyl-[acp] methyl ester <=> 3-Ketoglutaryl-[acp] methyl ester. Malonyl-[acp] methyl ester + Malonyl-[acyl-carrier protein] <=> 3-Ketoglutaryl-[acp] methyl ester + CO2 + Acyl-carrier protein (R10115, EC 2.3.1.179). Catalysed by 3-oxoacyl-[acyl-carrier-protein] synthase II: fabF.
- Enoylglutaryl-[acp] methyl ester <=> Glutaryl-[acp] methyl ester. Enoylglutaryl-[acp] methyl ester + NADPH + H+ <=> Glutaryl-[acp] methyl ester + NADP+ (R10118, EC 1.3.1.10). Catalysed by enoyl-[acyl-carrier protein] reductase I: fabI.
- Glutaryl-[acp] methyl ester <=> 3-Ketopimeloyl-[acp] methyl ester. Glutaryl-[acp] methyl ester + Malonyl-[acyl-carrier protein] <=> 3-Ketopimeloyl-[acp] methyl ester + CO2 + Acyl-carrier protein (R10119, EC 2.3.1.179). Catalysed by 3-oxoacyl-[acyl-carrier-protein] synthase II: fabF.
- Enoylpimeloyl-[acp] methyl ester <=> Pimeloyl-[acyl-carrier protein] methyl ester. Enoylpimeloyl-[acp] methyl ester + NADPH + H+ <=> Pimeloyl-[acyl-carrier protein] methyl ester + NADP+ (R10122, EC 1.3.1.10). Catalysed by enoyl-[acyl-carrier protein] reductase I: fabI.
- Guanosine <=> alpha-D-Ribose 1-phosphate. Guanosine + Orthophosphate <=> Guanine + alpha-D-Ribose 1-phosphate (R02147, EC 2.4.2.1). Catalysed by purine-nucleoside phosphorylase: deoD (ACMGE4_10140).
- Adenylyl-[sulfur-carrier protein] <=> Thiocarboxy-[sulfur-carrier protein]. [Enzyme]-S-sulfanylcysteine + Adenylyl-[sulfur-carrier protein] + Reduced acceptor <=> AMP + Thiocarboxy-[sulfur-carrier protein] + [Enzyme]-cysteine + Acceptor (R07461, EC 2.8.1.4). Catalysed by tRNA uracil 4-sulfurtransferase: thiI (ACMGE4_02695).
- 4-Amino-5-hydroxymethyl-2-methylpyrimidine diphosphate + 2-(2-Carboxy-4-methylthiazol-5-yl)ethyl phosphate <=> Thiamin monophosphate. 4-Amino-5-hydroxymethyl-2-methylpyrimidine diphosphate + 2-(2-Carboxy-4-methylthiazol-5-yl)ethyl phosphate <=> Thiamin monophosphate + Diphosphate + CO2 (R10712, EC 2.5.1.3). Catalysed by thiamine-phosphate pyrophosphorylase: thiE.
- N-Succinyl-LL-2,6-diaminoheptanedioate <=> LL-2,6-Diaminoheptanedioate. N-Succinyl-LL-2,6-diaminoheptanedioate + H2O <=> Succinate + LL-2,6-Diaminoheptanedioate (R02734, EC 3.5.1.18). Catalysed by succinyl-diaminopimelate desuccinylase: pepV (ACMGE4_02475).
- Nicotinate D-ribonucleotide <=> Deamino-NAD+. ATP + Nicotinate D-ribonucleotide <=> Diphosphate + Deamino-NAD+ (R03005, EC 2.7.7.1, 2.7.7.18). Catalysed by nicotinate-nucleotide adenylyltransferase: nadD (ACMGE4_03535); HTH-type transcriptional regulator, transcriptional repressor of NAD biosynthesis genes: ACMGE4_02395.
- Deamino-NAD+ <=> NAD+. ATP + Deamino-NAD+ + Ammonia <=> AMP + Diphosphate + NAD+ (R00189, EC 6.3.1.5). Catalysed by NAD+ synthase: nadE (ACMGE4_01070).
- (Z)-But-2-ene-1,2,3-tricarboxylate <=> (2S,3R)-3-Hydroxybutane-1,2,3-tricarboxylate. (2S,3R)-3-Hydroxybutane-1,2,3-tricarboxylate <=> (Z)-But-2-ene-1,2,3-tricarboxylate + H2O (R04425, EC 4.2.1.99). Catalysed by aconitate hydratase A / 2-methylisocitrate dehydratase: acnA.
- L-Leucine <=> 4-Methyl-2-oxopentanoate. L-Leucine + 2-Oxoglutarate <=> 4-Methyl-2-oxopentanoate + L-Glutamate (R01090, EC 2.6.1.42). Catalysed by branched-chain amino acid aminotransferase: ACMGE4_12025.
- Oxaloacetate <=> L-Aspartate. L-Aspartate + 2-Oxoglutarate <=> Oxaloacetate + L-Glutamate (R00355, EC 2.6.1.1). Catalysed by aspartate aminotransferase: ACMGE4_04405.
- Pantetheine 4'-phosphate <=> Dephospho-CoA. ATP + Pantetheine 4'-phosphate <=> Diphosphate + Dephospho-CoA (R03035, EC 2.7.7.3). Catalysed by pantetheine-phosphate adenylyltransferase: coaD (ACMGE4_06315).
- Acetyl phosphate <=> Acetyl-CoA. Acetyl-CoA + Orthophosphate <=> CoA + Acetyl phosphate (R00230, EC 2.3.1.8). Catalysed by phosphate acetyltransferase: pta (ACMGE4_12135).
- Acetate <=> Acetyl-CoA. ATP + Acetate + CoA <=> AMP + Diphosphate + Acetyl-CoA (R00235, EC 6.2.1.1). Catalysed by acetyl-CoA synthetase: acsA (ACMGE4_02590).
- 2-[(L-Alanin-3-ylcarbamoyl)methyl]-2-hydroxybutanedioate <=> 2-[(2-Aminoethylcarbamoyl)methyl]-2-hydroxybutanedioate. 2-[(L-Alanin-3-ylcarbamoyl)methyl]-2-hydroxybutanedioate <=> 2-[(2-Aminoethylcarbamoyl)methyl]-2-hydroxybutanedioate + CO2 (R12309, EC 4.1.1.117). Catalysed by 2-[(L-alanin-3-ylcarbamoyl)methyl]-2-hydroxybutanedioate decarboxylase: ACMGE4_00715.
- Inosine <=> Hypoxanthine. Inosine + Orthophosphate <=> Hypoxanthine + alpha-D-Ribose 1-phosphate (R01863, EC 2.4.2.1). Catalysed by purine-nucleoside phosphorylase: deoD.
- Thiamin monophosphate <=> Thiamine. Thiamin monophosphate + H2O <=> Thiamine + Orthophosphate (R02135, EC 3.1.3.100). Catalysed by ribosome biogenesis GTPase / thiamine phosphate phosphatase: rsgA (ACMGE4_05720), rsgA (ACMGE4_08065).
- N-Carbamoyl-L-aspartate <=> (S)-Dihydroorotate. (S)-Dihydroorotate + H2O <=> N-Carbamoyl-L-aspartate (R01993, EC 3.5.2.3). Catalysed by dihydroorotase: ACMGE4_06185.
- Orotate + 5-Phospho-alpha-D-ribose 1-diphosphate <=> Orotidine 5'-phosphate. Orotidine 5'-phosphate + Diphosphate <=> Orotate + 5-Phospho-alpha-D-ribose 1-diphosphate (R01870, EC 2.4.2.10). Catalysed by orotate phosphoribosyltransferase: pyrE (ACMGE4_06155).
- Orotidine 5'-phosphate <=> UMP. Orotidine 5'-phosphate <=> UMP + CO2 (R00965, EC 4.1.1.23). Catalysed by orotidine-5'-phosphate decarboxylase: pyrF (ACMGE4_06160).
- Dethiobiotin <=> Biotin. Dethiobiotin + Sulfur donor + 2 S-Adenosyl-L-methionine + 2 e- + 2 H+ <=> Biotin + 2 L-Methionine + 2 5'-Deoxyadenosine (R01078, EC 2.8.1.6). Catalysed by biotin synthase: bioB (ACMGE4_07310).
- S-Adenosyl-L-homocysteine <=> S-Ribosyl-L-homocysteine. S-Adenosyl-L-homocysteine + H2O <=> S-Ribosyl-L-homocysteine + Adenine (R00194, EC 3.2.2.9). Catalysed by adenosylhomocysteine nucleosidase: mtnN.
- (2R)-3-Sulfolactate <=> 3-Sulfopyruvate. (2R)-3-Sulfolactate + NAD+ <=> 3-Sulfopyruvate + NADH + H+ (R07136, EC 1.1.1.37). Catalysed by malate dehydrogenase: mdh.
- L-Arginine <=> L-Ornithine + Urea. L-Arginine + H2O <=> L-Ornithine + Urea (R00551, EC 3.5.3.1). Catalysed by arginase: rocF (ACMGE4_08900).
- L-Tyrosine <=> 3-(4-Hydroxyphenyl)pyruvate. L-Tyrosine + 2-Oxoglutarate <=> 3-(4-Hydroxyphenyl)pyruvate + L-Glutamate (R00734, EC 2.6.1.1, 2.6.1.9). Catalysed by aspartate aminotransferase: ACMGE4_04405; histidinol-phosphate aminotransferase: hisC.
- Pantothenate <=> D-4'-Phosphopantothenate. ATP + Pantothenate <=> ADP + D-4'-Phosphopantothenate (R03018, EC 2.7.1.33). Catalysed by type II pantothenate kinase: coaW (ACMGE4_00235).
- Nitrate <=> Nitrite. Nitrite + Acceptor + H2O <=> Nitrate + Reduced acceptor (R00798, EC 1.7.99.-). Catalysed by nitrate reductase / nitrite oxidoreductase, beta subunit: narH (ACMGE4_10085); nitrate reductase gamma subunit: narI (ACMGE4_10075).
- GTP <=> (8S)-3',8-Cyclo-7,8-dihydroguanosine 5'-triphosphate. GTP + S-Adenosyl-L-methionine + Reduced acceptor <=> (8S)-3',8-Cyclo-7,8-dihydroguanosine 5'-triphosphate + 5'-Deoxyadenosine + L-Methionine + Acceptor (R09394, EC 4.1.99.22). Catalysed by GTP 3',8-cyclase: moaA (ACMGE4_10005).
- (8S)-3',8-Cyclo-7,8-dihydroguanosine 5'-triphosphate <=> Precursor Z. (8S)-3',8-Cyclo-7,8-dihydroguanosine 5'-triphosphate + H2O <=> Precursor Z + Diphosphate (R11372, EC 4.6.1.17). Catalysed by cyclic pyranopterin monophosphate synthase: moaC (ACMGE4_10035).
- S-Adenosyl-L-methionine <=> S-Adenosyl-L-homocysteine. S-Adenosyl-L-methionine + DNA cytosine <=> S-Adenosyl-L-homocysteine + 5-Methylcytosine in DNA (R04858, EC 2.1.1.37). Catalysed by DNA (cytosine-5)-methyltransferase 1: dcm (ACMGE4_02085).
- Agmatine <=> Putrescine. Agmatine + H2O <=> Putrescine + Urea (R01157, EC 3.5.3.11). Catalysed by agmatinase: speB (ACMGE4_00985).
- UDP-alpha-D-galactose <=> UDP-glucose. UDP-glucose <=> UDP-alpha-D-galactose (R00291, EC 5.1.3.2). Catalysed by UDP-glucose 4-epimerase: galE (ACMGE4_08975).
- Phenylpyruvate <=> L-Phenylalanine. L-Phenylalanine + 2-Oxoglutarate <=> Phenylpyruvate + L-Glutamate (R00694, EC 2.6.1.1, 2.6.1.9). Catalysed by aspartate aminotransferase: ACMGE4_04405; histidinol-phosphate aminotransferase: hisC.
- Succinate semialdehyde <=> Succinate. Succinate semialdehyde + NAD+ + H2O <=> Succinate + NADH + H+ (R00713, EC 1.2.1.16). Catalysed by succinate-semialdehyde dehydrogenase / glutarate-semialdehyde dehydrogenase: ACMGE4_09985.
- Succinate semialdehyde <=> Succinate. Succinate semialdehyde + NADP+ + H2O <=> Succinate + NADPH + H+ (R00714, EC 1.2.1.16, 1.2.1.79). Catalysed by succinate-semialdehyde dehydrogenase / glutarate-semialdehyde dehydrogenase: ACMGE4_09985.
- N5-Citryl-D-ornithine + Citrate <=> Staphyloferrin A. N5-Citryl-D-ornithine + Citrate + ATP <=> Staphyloferrin A + AMP + Diphosphate (R12354, EC 6.3.2.57). Catalysed by staphyloferrin A synthase: ACMGE4_00705.
- Nitrite <=> Ammonia. Ammonia + 3 NAD+ + 2 H2O <=> Nitrite + 3 NADH + 3 H+ (R00787, EC 1.7.1.4). Catalysed by nitrite reductase [NAD(P)H] large subunit: nirB (ACMGE4_02960).
